iBsu1147_modify (tibbdc/ecBSU1): Carbohydrates and related molecules
Organism: Bacillus subtilis subsp. subtilis str. 168
11 reactions and 11 genes.
The model file names no subsystems; reactions are grouped by the subsystem or pathway that their identifiers have in BiGG, VMH, KEGG or MetaCyc, so a group may be only a fragment of its pathway.

1. Isomaltulose synthase, EC 5.4.99.11
   Sucrose <=> Palatinose  (cytosol)

2. 2-deoxy-D-gluconate 3-dehydrogenase (EC 1.1.1.125)
   2-Dehydro-3-deoxy-D-gluconate + NAD+ <=> (4S)-4,6-Dihydroxy-2,5-dioxohexanoate + H+ + NADH  (cytosol)
   Genes: kduD [BSU22140]

3. 4-deoxy-L-threo-5-hexosulose-uronate ketol-isomerase (EC 5.3.1.17)
   5-Dehydro-4-deoxy-D-glucuronate <=> (4S)-4,6-Dihydroxy-2,5-dioxohexanoate  (cytosol)
   Genes: kduI [BSU22130]

4. D-malic enzyme (EC 1.1.1.83)|Tartrate decarboxylase (EC 4.1.1.73)|Tartrate dehydrogenase (EC 1.1.1.93)
   H+ + (R,R)-Tartaric acid => CO2 + D-Glycerate  (cytosol)
   Genes: ycsA [BSU04000]

5. 2-hydroxy-3-oxopropionate reductase (EC 1.1.1.60)
   D-Glycerate + NAD+ <=> 2-Hydroxy-3-oxopropanoate + H+ + NADH  (cytosol)
   Genes: ohaC [BSU13960]

6. Quercetin 2,3-dioxygenase (EC 1.13.11.24)
   H+ + Oxygen + Quercetin <=> 2-Protocatechoylphloroglucinolcarboxylate + CO  (cytosol)
   Genes: qdoI [BSU39980]

7. 5-dehydro-4-deoxyglucarate dehydratase (EC 4.2.1.41)
   5-Dehydro-4-deoxy-D-glucarate + H+ => 2,5-Dioxopentanoate + CO2 + H2O  (cytosol)
   Genes: kdgD [BSU02460]

8. Beta-phosphoglucomutase (EC 5.4.2.6)
   beta-D-Glucose 1-phosphate <=> beta-D-Glucose 6-phosphate  (cytosol)
   Genes: mdxM [BSU34550]

9. 6-phospho-beta-glucosidase (EC 3.2.1.86)|Beta-glucosidase (EC 3.2.1.21)
   H2O + alpha-Methyl-D-glucoside <=> D-Glucose + Methanol  (cytosol)
   Genes: bglH [BSU39260] or bglC [BSU03410]

10. 6-phospho-beta-glucosidase (EC 3.2.1.86)|Beta-glucosidase (EC 3.2.1.21)
   H2O + beta-Methylglucoside <=> D-Glucose + Methanol  (cytosol)
   Genes: bglH [BSU39260] or bglC [BSU03410]

11. Alpha-N-arabinofuranosidase 2 (EC 3.2.1.55);Alpha-N-arabinofuranosidase (EC 3.2.1.55)(BSU28720)
   alpha-L-Arabinan + 2 H2O <=> 3 L-Arabinose  (cytosol)
   Genes: abfA [BSU28720] or abfB [BSU28510]

Genes: kduD, ohaC, ycsA, qdoI, kdgD, mdxM, kduI, bglH, bglC, abfA, abfB